One subsystem of blankName (saracardoso/Metabolic_Models), a genome-scale metabolic model of Homo sapiens: 104 reactions and 138 genes.

- ADP + H2O → AMP + H+ + Pi in the cytosol. MAR03998 (EC 3.6.1.5, 3.6.1.6), encoded by ENTPD2 or ENTPD1 or ENTPD3 or CANT1 or ENTPD5 or ENTPD8 or ENTPD4 or ENTPD6. PMID 11278936. Closed in the default model.
- ATP → cAMP + PPi in the cytosol. MAR04000 (EC 4.6.1.1, 4.6.1.2), encoded by (GUCY1B1 and GUCY1A1) or GUCY2C or ADCY2 or GUCY2F or ADCY7 or ADCY4 or GUCY2D or ADCY3 or ADCY10 or GUCY1A2 or ADCY8 or NPR2 or ADCY9 or ADCY1 or NPR1 or ADCY5 or ADCY6. PMID 10966920, 15659711.
- cAMP + H2O → AMP + H+ in the cytosol. MAR04014 (EC 3.1.4.17), encoded by PDE4A or PDE8A or PDE6C or PDE4C or PDE10A or PDE8B or PDE4D or PDE1A or PDE1B or PDE11A or PDE6A or PDE6B or IL18BP or PDE5A or PDE6H or PDE3B or PDE1C or PDE6D or PDE9A or PDE7B or PDE3A or PDE4B or PDE6G or PDE2A or PDE7A. PMID 10441464, 11368177, 14604994, 17324123, 3007144. Closed in the default model.
- 2 ADP → AMP + ATP in the cytosol. MAR04002 (EC 2.7.4.3), encoded by AK2 or AK6 or AK1 or AK7 or AK3 or AK5 or AK9 or AK4 or AK8 or TAF9. PMID 16798851, 1969292, 211388, 6182143, 6244157. Closed in the default model.
- 2 ADP ⇌ AMP + ATP in the mitochondria. MAR04004 (EC 2.7.4.3), encoded by AK2 or AK6 or AK1 or AK7 or AK3 or AK5 or AK9 or AK4 or AK8 or TAF9. PMID 16798851, 1969292, 211388, 6182143, 6244157.
- AMP + H2O → adenosine + Pi in the cytosol. MAR04010 (EC 3.1.3.5), encoded by ACP3 or NT5C2 or NT5C1A or NT5C3A or NT5C or NT5E or NT5C3B or RBAK or NT5C1B or NT5M or NT5C1B-RDH14. PMID 1550832. Closed in the default model.
- adenosine + ATP → ADP + AMP + H+ in the cytosol. MAR04012 (EC 2.7.1.20, 2.7.1.74), encoded by ADK or DCK. PMID 132087, 3030413, 6315069.
- adenosine + H2O → inosine + NH3 in the cytosol. MAR04481 (EC 3.5.4.4), encoded by ADA2 or ADA. PMID 15016824.
- inosine + Pi ⇌ hypoxanthine + ribose-1-phosphate in the cytosol. MAR04574 (EC 2.4.2.1), encoded by PNP. PMID 2301, 37803.
- IMP + PPi ⇌ hypoxanthine + PRPP in the cytosol. MAR04418 (EC 2.4.2.8), encoded by HPRT1. PMID 16861950.
- H2O + hypoxanthine + NAD+ → H+ + NADH + xanthine in the cytosol. MAR04519 (EC 1.17.1.4), encoded by XDH. PMID 2713424, 8248161. Closed in the default model.
- H2O + NAD+ + xanthine → H+ + NADH + urate in the cytosol. MAR04646 (EC 1.17.1.4), encoded by XDH. PMID 11246119, 12632927.
- H2O2 + urate → alloxan + 2 H+ + urea in the cytosol. MAR06602 (EC 1.11.1.7), encoded by PRDX6 or EPX or PXDN or PXDNL or LPO. PMID 10600166. Closed in the default model.
- H2O + O2 + urate ⇌ 5-hydroxyisourate + H2O2 in the cytosol. MAR06611 (EC 1.7.3.3), no gene assigned.
- 5-hydroxyisourate + H2O → allantoin + CO2 in the cytosol. MAR06610, no gene assigned. PMID 8248161, 11342423.
- urate → H+ + urate radical in the cytosol. RE2591C (EC 2.5.1.18), no gene assigned. PMID 8325534. Closed in the default model.
- H2O + urate radical → hydroxide + urate in the cytosol. MAR06605, no gene assigned. PMID 8325534. Closed in the default model.
- ascorbate + urate radical → monodehydroascorbate + urate in the cytosol. MAR06606, no gene assigned. PMID 8325534. Closed in the default model.
- H2O + urate radical → hydroxyl radical + urate in the cytosol. MAR06607, no gene assigned. Closed in the default model.
- H2O + O2 + xanthine → H2O2 + urate in the cytosol. MAR04649 (EC 1.17.3.2), encoded by XDH. PMID 16087479, 1643670, 16756494, 18600557, 8343533. Closed in the default model.
- Pi + xanthosine ⇌ ribose-1-phosphate + xanthine in the cytosol. MAR04663 (EC 2.4.2.1), encoded by PNP. PMID 2301, 37803.
- guanosine + Pi ⇌ guanine + ribose-1-phosphate in the cytosol. MAR04651 (EC 2.4.2.15, 2.4.2.1), encoded by PNP. PMID 2301, 37803.
- GMP + PPi ⇌ guanine + PRPP in the cytosol. MAR04452 (EC 2.4.2.8), encoded by HPRT1. PMID 15178494, 17081813, 7402756.
- guanine + H2O → NH3 + xanthine in the cytosol. MAR04518 (EC 3.5.4.3), encoded by GDA. PMID 10348987, 14342518, 16742482, 4821397, 4822729, 950009. Closed in the default model.
- PRPP + xanthine → PPi + xanthosine-5-phosphate in the cytosol. MAR04664 (EC 2.4.2.22), encoded by HPRT1.
- ATP + glutamine + H2O + xanthosine-5-phosphate → AMP + glutamate + GMP + 2 H+ + PPi in the cytosol. MAR04046 (EC 6.3.5.2), encoded by GMPS. PMID 3436958, 6260205, 8089153.
- ADP + GDP ⇌ ATP + GMP in the cytosol. MAR04020 (EC 2.7.4.8), encoded by GUK1. PMID 8663313.
- GMP + H+ + NADPH → IMP + NADP+ + NH3 in the cytosol. MAR04419 (EC 1.7.1.7), encoded by GMPR2 or GMPR. PMID 12009299, 12669231. Closed in the default model.
- FAICAR ⇌ H2O + IMP in the cytosol. MAR04038 (EC 3.5.4.10), encoded by ATIC. PMID 8567683, 9332377.
- H2O + IMP + NAD+ → H+ + NADH + xanthosine-5-phosphate in the cytosol. MAR04040 (EC 1.1.1.205), encoded by IMPDH1 or IMPDH2. PMID 4371273.
- ATP + NH3 + xanthosine-5-phosphate → AMP + GMP + H+ + PPi in the cytosol. MAR04453 (EC 6.3.4.1), encoded by GMPS. PMID 6260205, 6698284, 7559506, 7706277, 8089153.
- GMP + H2O → guanosine + Pi in the cytosol. MAR04449 (EC 3.1.3.5), encoded by ACP3 or NT5C2 or NT5C1A or NT5C3A or NT5C or NT5E or NT5C3B or RBAK or NT5C1B or NT5M or NT5C1B-RDH14. PMID 10899995. Closed in the default model.
- H2O + xanthosine-5-phosphate → Pi + xanthosine in the cytosol. MAR04705 (EC 3.1.3.5), encoded by ACP3 or NT5C2 or NT5C1A or NT5C3A or NT5C or NT5E or NT5C3B or RBAK or NT5C1B or NT5M or NT5C1B-RDH14. PMID 11690631, 17405878, 6284244, 7999131.
- aspartate + GTP + IMP → adenylosuccinate + GDP + 2 H+ + Pi in the cytosol. MAR04042 (EC 6.3.4.4), encoded by ADSS2 or ADSS1. PMID 1592113.
- AMP + fumarate ⇌ adenylosuccinate in the cytosol. MAR04412 (EC 4.3.2.2), encoded by TNRC6B or ADSL. PMID 1872474.
- H2O + IMP → inosine + Pi in the cytosol. MAR04417 (EC 3.1.3.5), encoded by ACP3 or NT5C2 or NT5C1A or NT5C3A or NT5C or NT5E or NT5C3B or RBAK or NT5C1B or NT5M or NT5C1B-RDH14. PMID 11690631, 7999131. Closed in the default model.
- ATP + inosine → ADP + H+ + IMP in the cytosol. Insosine Kinase, no gene assigned. Closed in the default model.
- 2-deoxy-D-ribose-1-phosphate + guanine ⇌ deoxyguanosine + Pi in the cytosol. MAR04603 (EC 2.4.2.1, 2.4.2.4), encoded by TYMP or PNP. PMID 2301, 37803.
- ATP + deoxyguanosine → ADP + dGMP + H+ in the cytosol. MAR04600 (EC 2.7.1.113), encoded by DGUOK. PMID 15748706.
- dGMP + H2O → deoxyguanosine + Pi in the cytosol. MAR04602 (EC 3.1.3.5), encoded by ACP3 or NT5C2 or NT5C1A or NT5C3A or NT5C or NT5E or NT5C3B or RBAK or NT5C1B or NT5M or NT5C1B-RDH14. PMID 11690631, 17405878, 6284244, 7999131. Closed in the default model.
- ADP + dGDP ⇌ ATP + dGMP in the cytosol. MAR05353 (EC 2.7.4.8), encoded by GUK1. PMID 164875, 211390, 3024975, 4307347, 5552394.
- AMP + PPi ⇌ adenine + PRPP in the cytosol. MAR04085 (EC 2.4.2.7), encoded by APRT. PMID 6778226, 692402.
- 2-deoxy-D-ribose-1-phosphate + adenine ⇌ deoxyadenosine + Pi in the cytosol. MAR04695 (EC 2.4.2.1, 2.4.2.4), encoded by TYMP or PNP. PMID 2301, 37803.
- deoxyadenosine + H2O → deoxyinosine + NH3 in the cytosol. MAR04694 (EC 3.5.4.4), encoded by ADA2 or ADA. PMID 12381379, 4625871, 9388.
- 2-deoxy-D-ribose-1-phosphate + hypoxanthine ⇌ deoxyinosine + Pi in the cytosol. MAR04709 (EC 2.4.2.1, 2.4.2.4), encoded by TYMP or PNP. PMID 2301, 37803.
- adenine + H2O → hypoxanthine + NH3 in the cytosol. MAR09797, no gene assigned. Closed in the default model.
- H2O + hypoxanthine + O2 → H2O2 + xanthine in the cytosol. MAR04520 (EC 1.17.3.2), encoded by XDH. PMID 11993848, 1643670, 3010873, 8343533.
- glutamine + H2O + PRPP → 5-phosphoribosylamine + glutamate + PPi in the cytosol. MAR04406 (EC 2.4.2.14), encoded by PPAT. PMID 447621, 8380692.
- 5-phosphoribosylamine + ATP + glycine → ADP + GAR + H+ + Pi in the cytosol. MAR04799 (EC 6.3.4.13), encoded by GART. PMID 8299947.
- adenosine + GTP → AMP + GDP + H+ in the cytosol. Adenosine Kinase, no gene assigned. PMID 16816105, 17403938. Closed in the default model.
- adenosine + dGTP → AMP + dGDP + H+ in the cytosol. Adenosine Kinase, no gene assigned. PMID 16816105, 17403938. Closed in the default model.
- dGDP + H+ + PEP → dGTP + pyruvate in the cytosol. MAR04573 (EC 2.7.1.40), encoded by PKM or PKLR. PMID 1009117, 7154942.
- ADP + dGTP → ATP + dGDP in the cytosol. MAR04570 (EC 2.7.4.6), encoded by NME1-NME2 or NME3 or NME4 or NME5 or NME7 or NME6 or NME1 or NME2. PMID 11768308, 2546816, 2832402. Closed in the default model.
- AMP + H2O → adenosine + Pi in the extracellular. MAR04081 (EC 3.1.3.5), encoded by ACP3 or NT5C2 or NT5C1A or NT5C3A or NT5C or NT5E or NT5C3B or RBAK or NT5C1B or NT5M or NT5C1B-RDH14. PMID 1550832. Closed in the default model.
- adenosine + H2O → inosine + NH3 in the extracellular. MAR04482 (EC 3.5.4.4), encoded by ADA2 or ADA. PMID 15016824.
- AMP + H2O → adenosine + Pi in the mitochondria. MAR04082 (EC 3.1.3.5), encoded by ACP3 or NT5C2 or NT5C1A or NT5C3A or NT5C or NT5E or NT5C3B or RBAK or NT5C1B or NT5M or NT5C1B-RDH14. PMID 1550832. Closed in the default model.
- GTP → cGMP + PPi in the cytosol. MAR04022 (EC 4.6.1.1, 4.6.1.2), encoded by (GUCY1B1 and GUCY1A1) or GUCY2C or ADCY2 or GUCY2F or ADCY7 or ADCY4 or GUCY2D or ADCY3 or ADCY10 or GUCY1A2 or ADCY8 or NPR2 or ADCY9 or ADCY1 or NPR1 or ADCY5 or ADCY6. PMID 11952099.
- cGMP + H2O → GMP + H+ in the cytosol. MAR04048 (EC 3.1.4.17, 3.1.4.35), encoded by PDE4A or PDE8A or PDE6C or PDE4C or PDE10A or PDE8B or PDE4D or PDE1A or PDE1B or PDE11A or PDE6A or PDE6B or IL18BP or PDE5A or PDE6H or PDE3B or PDE1C or PDE6D or PDE9A or PDE7B or PDE3A or PDE4B or PDE6G or PDE2A or PDE7A. PMID 14604994. Closed in the default model.
- AMP + H2O → IMP + NH3 in the cytosol. MAR04080 (EC 3.5.4.17, 3.5.4.6), encoded by AMPD2 or AMPD1 or AMPD3. PMID 12482028, 7034783. Closed in the default model.
- AMP + PPi ⇌ adenine + PRPP in the extracellular. MAR04086 (EC 2.4.2.7), encoded by APRT. PMID 6778226, 692402.
- GDP + H2O → GMP + H+ + Pi in the extracellular. MAR04134 (EC 3.6.1.5, 3.6.1.6, 3.6.1.42), encoded by ENTPD2 or ENTPD1 or ENTPD3 or CANT1 or ENTPD5 or ENTPD8 or ENTPD4 or ENTPD6. PMID 8529670.
- GMP + H2O → guanosine + Pi in the extracellular. MAR04450 (EC 3.1.3.5), encoded by ACP3 or NT5C2 or NT5C1A or NT5C3A or NT5C or NT5E or NT5C3B or RBAK or NT5C1B or NT5M or NT5C1B-RDH14. PMID 10899995.
- ADP + GDP ⇌ ATP + GMP in the mitochondria. MAR04135 (EC 2.7.4.8), encoded by GUK1. PMID 8663313.
- ADP + GMP + H+ → ATP + guanosine in the mitochondria. MAR04451 (EC 2.7.1.73), no gene assigned.
- GTP + H2O → GMP + H+ + PPi in the cytosol. MAR04168 (EC 3.6.1.19, 3.6.1.8), encoded by ITPA. PMID 11278832, 4310599.
- GDP + H+ + PEP → GTP + pyruvate in the cytosol. MAR04171 (EC 2.7.1.40), encoded by PKM or PKLR. PMID 1009117, 7154942.
- H2O + ITP → H+ + IDP + Pi in the extracellular. MAR04290 (EC 3.6.1.5), encoded by ENTPD1 or ENTPD3 or ENTPD8. PMID 15652174, 16752921, 17095758. Closed in the default model.
- glucose + ITP → glucose-6-phosphate + H+ + IDP in the cytosol. MAR04486 (EC 2.7.1.1), encoded by HKDC1 or HK1 or HK2 or HK3. PMID 16906315, 7061426, 7150652, 8717435. Closed in the default model.
- fructose + ITP → fructose-6-phosphate + H+ + IDP in the cytosol. MAR04488 (EC 2.7.1.1), encoded by HKDC1 or HK1 or HK2 or HK3. PMID 16906315, 7061426, 7150652, 8717435. Closed in the default model.
- ITP + mannose → H+ + IDP + mannose-6-phosphate in the cytosol. MAR04492 (EC 2.7.1.1), encoded by HKDC1 or HK1 or HK2 or HK3. PMID 16906315, 7061426, 7150652, 8717435. Closed in the default model.
- glucosamine + ITP → glucosamine-6-phosphate + H+ + IDP in the cytosol. MAR04495 (EC 2.7.1.1), encoded by HKDC1 or HK1 or HK2 or HK3. PMID 16906315, 7061426, 7150652, 8717435. Closed in the default model.
- ATP + thioredoxin → dATP + H2O + oxidized thioredoxin in the cytosol. MAR04611 (EC 1.17.4.1), encoded by (RRM2B and TXN2 and RRM1 and RRM2) or (RRM2B and TXN and RRM1 and RRM2). PMID 6121703, 8074691.
- dATP + glucose → dADP + glucose-6-phosphate + H+ in the cytosol. MAR04487 (EC 2.7.1.1), encoded by HKDC1 or HK1 or HK2 or HK3. PMID 16906315, 7061426, 7150652, 8717435. Closed in the default model.
- dADP + H+ + PEP → dATP + pyruvate in the cytosol. MAR04421 (EC 2.7.1.40), encoded by PKM or PKLR. PMID 1009117, 7154942.
- dATP + fructose → dADP + fructose-6-phosphate + H+ in the cytosol. MAR04489 (EC 2.7.1.1), encoded by HKDC1 or HK1 or HK2 or HK3. PMID 16906315, 7061426, 7150652, 8717435. Closed in the default model.
- ADP + dADP ⇌ ATP + dAMP in the cytosol. MAR04480 (EC 2.7.4.11, 2.7.4.3), encoded by AK2 or ACADVL or AK6 or ACOX3 or AK1 or ACADM or AK7 or AK3 or ACAD8 or AK5 or AK9 or AK4 or AK8 or ACAD9. PMID 11768308.
- dAMP + H2O → deoxyadenosine + Pi in the cytosol. MAR04632 (EC 3.1.3.5), encoded by ACP3 or NT5C2 or NT5C1A or NT5C3A or NT5C or NT5E or NT5C3B or RBAK or NT5C1B or NT5M or NT5C1B-RDH14. PMID 11690631, 17405878, 6284244, 7999131. Closed in the default model.
- dATP + mannose → dADP + H+ + mannose-6-phosphate in the cytosol. MAR04493 (EC 2.7.1.1), encoded by HKDC1 or HK1 or HK2 or HK3. PMID 16906315, 7061426, 7150652, 8717435. Closed in the default model.
- dATP + glucosamine → dADP + glucosamine-6-phosphate + H+ in the cytosol. MAR04496 (EC 2.7.1.1), encoded by HKDC1 or HK1 or HK2 or HK3. PMID 16906315, 7061426, 7150652, 8717435. Closed in the default model.
- ADP + dATP → ATP + dADP in the cytosol. MAR04044 (EC 2.7.4.6), encoded by NME1-NME2 or NME3 or NME4 or NME5 or NME7 or NME6 or NME1 or NME2. PMID 11768308. Closed in the default model.
- ADP + thioredoxin → dADP + H2O + oxidized thioredoxin in the cytosol. MAR04612 (EC 1.17.4.1), encoded by (RRM2B and TXN2 and RRM1 and RRM2) or (RRM2B and TXN and RRM1 and RRM2). PMID 6121703, 8074691.
- GTP + thioredoxin → dGTP + H2O + oxidized thioredoxin in the cytosol. MAR04614 (EC 1.17.4.1), encoded by (RRM2B and TXN2 and RRM1 and RRM2) or (RRM2B and TXN and RRM1 and RRM2). PMID 6121703, 8074691.
- GDP + thioredoxin → dGDP + H2O + oxidized thioredoxin in the cytosol. MAR04615 (EC 1.17.4.1), encoded by (RRM2B and TXN2 and RRM1 and RRM2) or (RRM2B and TXN and RRM1 and RRM2). PMID 6121703, 8074691.
- CTP + thioredoxin → dCTP + H2O + oxidized thioredoxin in the cytosol. MAR04617 (EC 1.17.4.1), encoded by (RRM2B and TXN2 and RRM1 and RRM2) or (RRM2B and TXN and RRM1 and RRM2). PMID 6121703, 8074691.
- thioredoxin + UTP → dUTP + H2O + oxidized thioredoxin in the cytosol. MAR04618 (EC 1.17.4.1), encoded by (RRM2B and TXN2 and RRM1 and RRM2) or (RRM2B and TXN and RRM1 and RRM2). PMID 6121703, 8074691.
- CDP + thioredoxin → dCDP + H2O + oxidized thioredoxin in the cytosol. MAR04619 (EC 1.17.4.1), encoded by (RRM2B and TXN2 and RRM1 and RRM2) or (RRM2B and TXN and RRM1 and RRM2). PMID 6121703, 8074691.
- thioredoxin + UDP → dUDP + H2O + oxidized thioredoxin in the cytosol. MAR04621 (EC 1.17.4.1), encoded by (RRM2B and TXN2 and RRM1 and RRM2) or (RRM2B and TXN and RRM1 and RRM2). PMID 6121703, 8074691.
- 5-phosphoribosyl-4-carboxy-5-aminoimidazole + H+ ⇌ AIR + CO2 in the cytosol. MAR04804 (EC 4.1.1.21), encoded by PAICS. PMID 4772278.
- ATP + glutamine + H2O + N-formyl-GAR → 5-phosphoribosylformylglycinamidine + ADP + glutamate + H+ + Pi in the cytosol. MAR04808 (EC 6.3.5.3), encoded by PFAS. PMID 6722784.
- 5-phosphoribosylformylglycinamidine + ATP → ADP + AIR + 2 H+ + Pi in the cytosol. MAR04802 (EC 6.3.3.1), encoded by GART. PMID 4084560.
- 5-phosphoribosyl-4-carboxy-5-aminoimidazole + aspartate + ATP → ADP + H+ + Pi + SAICAR in the cytosol. MAR04810 (EC 6.3.2.6), encoded by PAICS. PMID 17224163.
- AICAR + fumarate ⇌ SAICAR in the cytosol. MAR04812 (EC 4.3.2.2), encoded by TNRC6B or ADSL. PMID 1872474.
- 10-formyl-THF + AICAR ⇌ FAICAR + THF in the cytosol. MAR04814 (EC 2.1.2.3), encoded by ATIC. PMID 11381136.
- GTP + uridine → GDP + H+ + UMP in the cytosol. MAR05301 (EC 2.7.1.48), encoded by UCK1 or UCK2 or UCKL1. Closed in the default model.
- H2O2 + urate → alloxan + 2 H+ + urea in the extracellular. MAR06603 (EC 1.11.1.7), encoded by PRDX6 or EPX or PXDN or PXDNL or LPO. PMID 10600166. Closed in the default model.
- ADP-ribose + H2O → AMP + 2 H+ + ribose-5-phosphate in the cytosol. MAR07144 (EC 3.6.1.13, 3.6.1.53), encoded by TRPM2 or NUDT5 or ADPRM or NUDT9. Closed in the default model.
- H2O + hypoxanthine + O2 → H2O2 + xanthine in the peroxisome. MAR08755 (EC 1.17.3.2), encoded by XDH. Closed in the default model.
- H2O + NAD+ + xanthine → H+ + NADH + urate in the peroxisome. MAR04648 (EC 1.17.1.4), encoded by XDH. PMID 11246119, 12632927. Closed in the default model.
- H2O + O2 + xanthine → H2O2 + urate in the peroxisome. MAR04650 (EC 1.17.3.2), encoded by XDH. PMID 16087479, 1643670, 16756494, 18600557, 8343533. Closed in the default model.
- ADP + GTP → ATP + GDP in the cytosol. MAR04016 (EC 2.7.4.6), encoded by NME1-NME2 or NME3 or NME4 or NME5 or NME7 or NME6 or NME1 or NME2. PMID 11768308. Closed in the default model.
- ADP + GTP → ATP + GDP in the mitochondria. MAR04018 (EC 2.7.4.6), encoded by NME1-NME2 or NME3 or NME4 or NME5 or NME7 or NME6 or NME1 or NME2. PMID 11768308. Closed in the default model.
- ADP + ITP → ATP + IDP in the cytosol. MAR04291 (EC 2.7.4.6), encoded by NME1-NME2 or NME3 or NME4 or NME5 or NME7 or NME6 or NME1 or NME2. PMID 11768308. Closed in the default model.
- ADP + dATP → ATP + dADP in the mitochondria. MAR04420 (EC 2.7.4.6), encoded by NME1-NME2 or NME3 or NME4 or NME5 or NME7 or NME6 or NME1 or NME2. PMID 11768308. Closed in the default model.
- ADP + dGTP → ATP + dGDP in the mitochondria. MAR04572 (EC 2.7.4.6), encoded by NME1-NME2 or NME3 or NME4 or NME5 or NME7 or NME6 or NME1 or NME2. PMID 11768308, 2546816, 2832402. Closed in the default model.

Subsystem: Purine metabolism